A KEGG organism pathway
Organism: Corvus cornix (hooded crow) (Eukaryotes > Animals > Birds > Passeriformes) (part 1 of 13)
Genes are placed on KEGG's reference pathway by orthology. The organism may not use every step.

Reaction sequence 1:
Step 1: Acetyl-[acyl-carrier protein] + Malonyl-[acyl-carrier protein] <=> Acetoacetyl-[acp]. Acetyl-[acyl-carrier protein] + Malonyl-[acyl-carrier protein] <=> Acetoacetyl-[acp] + CO2 + Acyl-carrier protein (R04355, EC 2.3.1.179, 2.3.1.85). Catalysed by fatty acid synthase, animal type: FASN (104698180); 3-oxoacyl-[acyl-carrier-protein] synthase II: OXSM (104689050).
Step 2: Acetoacetyl-[acp] <=> (3R)-3-Hydroxybutanoyl-[acyl-carrier protein]. (3R)-3-Hydroxybutanoyl-[acyl-carrier protein] + NADP+ <=> Acetoacetyl-[acp] + NADPH + H+ (R04533, EC 2.3.1.85, 1.1.1.-). Catalysed by fatty acid synthase, animal type: FASN; carbonyl reductase 4 / 3-oxoacyl-[acyl-carrier protein] reductase beta subunit: CBR4 (104690536).
Step 3: (3R)-3-Hydroxybutanoyl-[acyl-carrier protein] <=> But-2-enoyl-[acyl-carrier protein]. (3R)-3-Hydroxybutanoyl-[acyl-carrier protein] <=> But-2-enoyl-[acyl-carrier protein] + H2O (R04428, EC 2.3.1.85, 4.2.1.-). Catalysed by fatty acid synthase, animal type: FASN; 3-hydroxyacyl-thioester dehydratase, animal type: HTD2 (109143331).
Step 4: But-2-enoyl-[acyl-carrier protein] <=> Butyryl-[acp]. Butyryl-[acp] + NADP+ <=> But-2-enoyl-[acyl-carrier protein] + NADPH + H+ (R04430, EC 2.3.1.85, 1.3.1.-). Catalysed by fatty acid synthase, animal type: FASN; mitochondrial enoyl-[acyl-carrier protein] reductase / trans-2-enoyl-CoA reductase: MECR (104697704).
Step 5: Butyryl-[acp] + Malonyl-[acyl-carrier protein] <=> 3-Oxohexanoyl-[acp]. Butyryl-[acp] + Malonyl-[acyl-carrier protein] <=> 3-Oxohexanoyl-[acp] + CO2 + Acyl-carrier protein (R04952, EC 2.3.1.179, 2.3.1.85). Catalysed by fatty acid synthase, animal type: FASN; 3-oxoacyl-[acyl-carrier-protein] synthase II: OXSM.
Step 6: 3-Oxohexanoyl-[acp] <=> (3R)-3-Hydroxyhexanoyl-[acyl-carrier protein]. (3R)-3-Hydroxyhexanoyl-[acyl-carrier protein] + NADP+ <=> 3-Oxohexanoyl-[acp] + NADPH + H+ (R04953, EC 2.3.1.85, 1.1.1.-). Catalysed by fatty acid synthase, animal type: FASN; carbonyl reductase 4 / 3-oxoacyl-[acyl-carrier protein] reductase beta subunit: CBR4.
Step 7: (3R)-3-Hydroxyhexanoyl-[acyl-carrier protein] <=> trans-Hex-2-enoyl-[acp]. (3R)-3-Hydroxyhexanoyl-[acyl-carrier protein] <=> trans-Hex-2-enoyl-[acp] + H2O (R04954, EC 2.3.1.85, 4.2.1.-). Catalysed by fatty acid synthase, animal type: FASN; 3-hydroxyacyl-thioester dehydratase, animal type: HTD2.
Step 8: trans-Hex-2-enoyl-[acp] <=> Hexanoyl-[acp]. Hexanoyl-[acp] + NADP+ <=> trans-Hex-2-enoyl-[acp] + NADPH + H+ (R04956, EC 2.3.1.85, 1.3.1.-). Catalysed by fatty acid synthase, animal type: FASN; mitochondrial enoyl-[acyl-carrier protein] reductase / trans-2-enoyl-CoA reductase: MECR.
Step 9: Hexanoyl-[acp] + Malonyl-[acyl-carrier protein] <=> 3-Oxooctanoyl-[acp]. Hexanoyl-[acp] + Malonyl-[acyl-carrier protein] <=> 3-Oxooctanoyl-[acp] + CO2 + Acyl-carrier protein (R04957, EC 2.3.1.179, 2.3.1.85). Catalysed by fatty acid synthase, animal type: FASN; 3-oxoacyl-[acyl-carrier-protein] synthase II: OXSM.
Step 10: 3-Oxooctanoyl-[acp] <=> (3R)-3-Hydroxyoctanoyl-[acyl-carrier protein]. (3R)-3-Hydroxyoctanoyl-[acyl-carrier protein] + NADP+ <=> 3-Oxooctanoyl-[acp] + NADPH + H+ (R04536, EC 2.3.1.85, 1.1.1.-). Catalysed by fatty acid synthase, animal type: FASN; carbonyl reductase 4 / 3-oxoacyl-[acyl-carrier protein] reductase beta subunit: CBR4.
Step 11: (3R)-3-Hydroxyoctanoyl-[acyl-carrier protein] <=> trans-Oct-2-enoyl-[acp]. (3R)-3-Hydroxyoctanoyl-[acyl-carrier protein] <=> trans-Oct-2-enoyl-[acp] + H2O (R04537, EC 2.3.1.85, 4.2.1.-). Catalysed by fatty acid synthase, animal type: FASN; 3-hydroxyacyl-thioester dehydratase, animal type: HTD2.
Step 12: trans-Oct-2-enoyl-[acp] <=> Octanoyl-[acp]. Octanoyl-[acp] + NADP+ <=> trans-Oct-2-enoyl-[acp] + NADPH + H+ (R04959, EC 2.3.1.85, 1.3.1.-). Catalysed by fatty acid synthase, animal type: FASN; mitochondrial enoyl-[acyl-carrier protein] reductase / trans-2-enoyl-CoA reductase: MECR.
Step 13: Octanoyl-[acp] + Malonyl-[acyl-carrier protein] <=> 3-Oxodecanoyl-[acp]. Octanoyl-[acp] + Malonyl-[acyl-carrier protein] <=> 3-Oxodecanoyl-[acp] + CO2 + Acyl-carrier protein (R04960, EC 2.3.1.179, 2.3.1.85). Catalysed by fatty acid synthase, animal type: FASN; 3-oxoacyl-[acyl-carrier-protein] synthase II: OXSM.
Step 14: 3-Oxodecanoyl-[acp] <=> (3R)-3-Hydroxydecanoyl-[acyl-carrier protein]. (3R)-3-Hydroxydecanoyl-[acyl-carrier protein] + NADP+ <=> 3-Oxodecanoyl-[acp] + NADPH (R04534, EC 2.3.1.85, 1.1.1.-). Catalysed by fatty acid synthase, animal type: FASN; carbonyl reductase 4 / 3-oxoacyl-[acyl-carrier protein] reductase beta subunit: CBR4.
Step 15: (3R)-3-Hydroxydecanoyl-[acyl-carrier protein] <=> trans-Dec-2-enoyl-[acp]. (3R)-3-Hydroxydecanoyl-[acyl-carrier protein] <=> trans-Dec-2-enoyl-[acp] + H2O (R04535, EC 2.3.1.85, 4.2.1.-). Catalysed by fatty acid synthase, animal type: FASN; 3-hydroxyacyl-thioester dehydratase, animal type: HTD2.
Step 16: trans-Dec-2-enoyl-[acp] <=> Decanoyl-[acp]. Decanoyl-[acp] + NADP+ <=> trans-Dec-2-enoyl-[acp] + NADPH + H+ (R04962, EC 2.3.1.85, 1.3.1.-). Catalysed by fatty acid synthase, animal type: FASN; mitochondrial enoyl-[acyl-carrier protein] reductase / trans-2-enoyl-CoA reductase: MECR.
Step 17: Decanoyl-[acp] + Malonyl-[acyl-carrier protein] <=> 3-Oxododecanoyl-[acp]. Decanoyl-[acp] + Malonyl-[acyl-carrier protein] <=> 3-Oxododecanoyl-[acp] + CO2 + Acyl-carrier protein (R04963, EC 2.3.1.179, 2.3.1.85). Catalysed by fatty acid synthase, animal type: FASN; 3-oxoacyl-[acyl-carrier-protein] synthase II: OXSM.
Step 18: 3-Oxododecanoyl-[acp] <=> (3R)-3-Hydroxydodecanoyl-[acyl-carrier protein]. (3R)-3-Hydroxydodecanoyl-[acyl-carrier protein] + NADP+ <=> 3-Oxododecanoyl-[acp] + NADPH + H+ (R04964, EC 2.3.1.85, 1.1.1.-). Catalysed by fatty acid synthase, animal type: FASN; carbonyl reductase 4 / 3-oxoacyl-[acyl-carrier protein] reductase beta subunit: CBR4.
Step 19: (3R)-3-Hydroxydodecanoyl-[acyl-carrier protein] <=> trans-Dodec-2-enoyl-[acp]. (3R)-3-Hydroxydodecanoyl-[acyl-carrier protein] <=> trans-Dodec-2-enoyl-[acp] + H2O (R04965, EC 2.3.1.85, 4.2.1.-). Catalysed by fatty acid synthase, animal type: FASN; 3-hydroxyacyl-thioester dehydratase, animal type: HTD2.
Step 20: trans-Dodec-2-enoyl-[acp] <=> Dodecanoyl-[acyl-carrier protein]. Dodecanoyl-[acyl-carrier protein] + NADP+ <=> trans-Dodec-2-enoyl-[acp] + NADPH + H+ (R04725, EC 2.3.1.85, 1.3.1.-). Catalysed by fatty acid synthase, animal type: FASN; mitochondrial enoyl-[acyl-carrier protein] reductase / trans-2-enoyl-CoA reductase: MECR.
Step 21: Dodecanoyl-[acyl-carrier protein] + Malonyl-[acyl-carrier protein] <=> 3-Oxotetradecanoyl-[acp]. Dodecanoyl-[acyl-carrier protein] + Malonyl-[acyl-carrier protein] <=> 3-Oxotetradecanoyl-[acp] + CO2 + Acyl-carrier protein (R04726, EC 2.3.1.179, 2.3.1.85). Catalysed by fatty acid synthase, animal type: FASN; 3-oxoacyl-[acyl-carrier-protein] synthase II: OXSM.
Step 22: 3-Oxotetradecanoyl-[acp] <=> (3R)-3-Hydroxytetradecanoyl-[acyl-carrier protein]. (3R)-3-Hydroxytetradecanoyl-[acyl-carrier protein] + NADP+ <=> 3-Oxotetradecanoyl-[acp] + NADPH + H+ (R04566, EC 2.3.1.85, 1.1.1.-). Catalysed by fatty acid synthase, animal type: FASN; carbonyl reductase 4 / 3-oxoacyl-[acyl-carrier protein] reductase beta subunit: CBR4.
Step 23: (3R)-3-Hydroxytetradecanoyl-[acyl-carrier protein] <=> trans-Tetradec-2-enoyl-[acp]. (3R)-3-Hydroxytetradecanoyl-[acyl-carrier protein] <=> trans-Tetradec-2-enoyl-[acp] + H2O (R04568, EC 2.3.1.85, 4.2.1.-). Catalysed by fatty acid synthase, animal type: FASN; 3-hydroxyacyl-thioester dehydratase, animal type: HTD2.
Step 24: trans-Tetradec-2-enoyl-[acp] <=> Tetradecanoyl-[acp]. Tetradecanoyl-[acp] + NADP+ <=> trans-Tetradec-2-enoyl-[acp] + NADPH + H+ (R04967, EC 2.3.1.85, 1.3.1.-). Catalysed by fatty acid synthase, animal type: FASN; mitochondrial enoyl-[acyl-carrier protein] reductase / trans-2-enoyl-CoA reductase: MECR.
Step 25: Tetradecanoyl-[acp] + Malonyl-[acyl-carrier protein] <=> 3-Oxohexadecanoyl-[acp]. Tetradecanoyl-[acp] + Malonyl-[acyl-carrier protein] <=> 3-Oxohexadecanoyl-[acp] + CO2 + Acyl-carrier protein (R04968, EC 2.3.1.179, 2.3.1.85). Catalysed by fatty acid synthase, animal type: FASN; 3-oxoacyl-[acyl-carrier-protein] synthase II: OXSM.
Step 26: 3-Oxohexadecanoyl-[acp] <=> (3R)-3-Hydroxypalmitoyl-[acyl-carrier protein]. (3R)-3-Hydroxypalmitoyl-[acyl-carrier protein] + NADP+ <=> 3-Oxohexadecanoyl-[acp] + NADPH + H+ (R04543, EC 2.3.1.85, 1.1.1.-). Catalysed by fatty acid synthase, animal type: FASN; carbonyl reductase 4 / 3-oxoacyl-[acyl-carrier protein] reductase beta subunit: CBR4.
Step 27: (3R)-3-Hydroxypalmitoyl-[acyl-carrier protein] <=> trans-Hexadec-2-enoyl-[acp]. (3R)-3-Hydroxypalmitoyl-[acyl-carrier protein] <=> trans-Hexadec-2-enoyl-[acp] + H2O (R04544, EC 2.3.1.85, 4.2.1.-). Catalysed by fatty acid synthase, animal type: FASN; 3-hydroxyacyl-thioester dehydratase, animal type: HTD2.
Step 28: trans-Hexadec-2-enoyl-[acp] <=> Hexadecanoyl-[acp]. Hexadecanoyl-[acp] + NADP+ <=> trans-Hexadec-2-enoyl-[acp] + NADPH + H+ (R04970, EC 2.3.1.85, 1.3.1.-). Catalysed by fatty acid synthase, animal type: FASN; mitochondrial enoyl-[acyl-carrier protein] reductase / trans-2-enoyl-CoA reductase: MECR.

Reaction sequence 2:
Step 1: Palmitoyl-CoA <=> trans-Hexadec-2-enoyl-CoA. Palmitoyl-CoA + FAD <=> trans-Hexadec-2-enoyl-CoA + FADH2 (R01279, EC 1.3.3.6, 1.3.8.7, 1.3.8.8). Catalysed by acyl-CoA oxidase: ACOX3 (104690761), ACOX1 (104694389); acyl-CoA dehydrogenase: ACADM (104695114); long-chain-acyl-CoA dehydrogenase: ACADL (104694536).
Step 2: trans-Hexadec-2-enoyl-CoA <=> (S)-3-Hydroxyhexadecanoyl-CoA. (S)-3-Hydroxyhexadecanoyl-CoA <=> trans-Hexadec-2-enoyl-CoA + H2O (R04738, EC 4.2.1.17). Catalysed by enoyl-CoA hydratase: ECHS1 (104695097); enoyl-CoA hydratase / 3-hydroxyacyl-CoA dehydrogenase / 3,2-trans-enoyl-CoA isomerase: EHHADH (104696695); enoyl-CoA hydratase / long-chain 3-hydroxyacyl-CoA dehydrogenase: HADHA (104683133).
Step 3: (S)-3-Hydroxyhexadecanoyl-CoA <=> 3-Oxopalmitoyl-CoA. (S)-3-Hydroxyhexadecanoyl-CoA + NAD+ <=> 3-Oxopalmitoyl-CoA + NADH + H+ (R04737, EC 1.1.1.211, 1.1.1.35). Catalysed by 3-hydroxyacyl-CoA dehydrogenase: HADH (104697292); enoyl-CoA hydratase / 3-hydroxyacyl-CoA dehydrogenase / 3,2-trans-enoyl-CoA isomerase: EHHADH; enoyl-CoA hydratase / long-chain 3-hydroxyacyl-CoA dehydrogenase: HADHA.
Step 4: 3-Oxopalmitoyl-CoA <=> Tetradecanoyl-CoA + Acetyl-CoA. Tetradecanoyl-CoA + Acetyl-CoA <=> CoA + 3-Oxopalmitoyl-CoA (R03991, EC 2.3.1.16). Catalysed by acetyl-CoA acyltransferase 2: ACAA2 (104686724); acetyl-CoA acyltransferase: HADHB (104683134); acetyl-CoA acyltransferase 1: ACAA1 (104686412).
Step 5: Tetradecanoyl-CoA <=> trans-Tetradec-2-enoyl-CoA. Tetradecanoyl-CoA + FAD <=> trans-Tetradec-2-enoyl-CoA + FADH2 (R03990, EC 1.3.3.6, 1.3.8.7, 1.3.8.8). Catalysed by acyl-CoA oxidase: ACOX3, ACOX1; acyl-CoA dehydrogenase: ACADM; long-chain-acyl-CoA dehydrogenase: ACADL.
Step 6: trans-Tetradec-2-enoyl-CoA <=> (S)-3-Hydroxytetradecanoyl-CoA. (S)-3-Hydroxytetradecanoyl-CoA <=> trans-Tetradec-2-enoyl-CoA + H2O (R04740, EC 4.2.1.17). Catalysed by enoyl-CoA hydratase: ECHS1; enoyl-CoA hydratase / 3-hydroxyacyl-CoA dehydrogenase / 3,2-trans-enoyl-CoA isomerase: EHHADH; enoyl-CoA hydratase / long-chain 3-hydroxyacyl-CoA dehydrogenase: HADHA.
Step 7: (S)-3-Hydroxytetradecanoyl-CoA <=> 3-Oxotetradecanoyl-CoA. (S)-3-Hydroxytetradecanoyl-CoA + NAD+ <=> 3-Oxotetradecanoyl-CoA + NADH (R04739, EC 1.1.1.211, 1.1.1.35). Catalysed by 3-hydroxyacyl-CoA dehydrogenase: HADH; enoyl-CoA hydratase / 3-hydroxyacyl-CoA dehydrogenase / 3,2-trans-enoyl-CoA isomerase: EHHADH; enoyl-CoA hydratase / long-chain 3-hydroxyacyl-CoA dehydrogenase: HADHA.
Step 8: 3-Oxotetradecanoyl-CoA <=> Lauroyl-CoA + Acetyl-CoA. Lauroyl-CoA + Acetyl-CoA <=> CoA + 3-Oxotetradecanoyl-CoA (R03858, EC 2.3.1.16). Catalysed by acetyl-CoA acyltransferase 2: ACAA2; acetyl-CoA acyltransferase: HADHB; acetyl-CoA acyltransferase 1: ACAA1.
Step 9: Lauroyl-CoA <=> 2-trans-Dodecenoyl-CoA. Lauroyl-CoA + FAD <=> 2-trans-Dodecenoyl-CoA + FADH2 (R03857, EC 1.3.3.6, 1.3.8.7, 1.3.8.8). Catalysed by acyl-CoA oxidase: ACOX3, ACOX1; acyl-CoA dehydrogenase: ACADM; long-chain-acyl-CoA dehydrogenase: ACADL.
Step 10: 2-trans-Dodecenoyl-CoA <=> (S)-3-Hydroxydodecanoyl-CoA. (S)-3-Hydroxydodecanoyl-CoA <=> 2-trans-Dodecenoyl-CoA + H2O (R04170, EC 4.2.1.17). Catalysed by enoyl-CoA hydratase: ECHS1; enoyl-CoA hydratase / 3-hydroxyacyl-CoA dehydrogenase / 3,2-trans-enoyl-CoA isomerase: EHHADH; enoyl-CoA hydratase / long-chain 3-hydroxyacyl-CoA dehydrogenase: HADHA.
Step 11: (S)-3-Hydroxydodecanoyl-CoA <=> 3-Oxododecanoyl-CoA. (S)-3-Hydroxydodecanoyl-CoA + NAD+ <=> 3-Oxododecanoyl-CoA + NADH + H+ (R04741, EC 1.1.1.211, 1.1.1.35). Catalysed by 3-hydroxyacyl-CoA dehydrogenase: HADH; enoyl-CoA hydratase / 3-hydroxyacyl-CoA dehydrogenase / 3,2-trans-enoyl-CoA isomerase: EHHADH; enoyl-CoA hydratase / long-chain 3-hydroxyacyl-CoA dehydrogenase: HADHA.
Step 12: 3-Oxododecanoyl-CoA <=> Decanoyl-CoA + Acetyl-CoA. Decanoyl-CoA + Acetyl-CoA <=> CoA + 3-Oxododecanoyl-CoA (R04742, EC 2.3.1.16). Catalysed by acetyl-CoA acyltransferase 2: ACAA2; acetyl-CoA acyltransferase: HADHB; acetyl-CoA acyltransferase 1: ACAA1.
Step 13: Decanoyl-CoA <=> trans-Dec-2-enoyl-CoA. Decanoyl-CoA + FAD <=> trans-Dec-2-enoyl-CoA + FADH2 (R04754, EC 1.3.3.6, 1.3.8.7, 1.3.8.8). Catalysed by acyl-CoA oxidase: ACOX3, ACOX1; acyl-CoA dehydrogenase: ACADM; long-chain-acyl-CoA dehydrogenase: ACADL.
Step 14: trans-Dec-2-enoyl-CoA <=> (S)-Hydroxydecanoyl-CoA. (S)-Hydroxydecanoyl-CoA <=> trans-Dec-2-enoyl-CoA + H2O (R04744, EC 4.2.1.17). Catalysed by enoyl-CoA hydratase: ECHS1; enoyl-CoA hydratase / 3-hydroxyacyl-CoA dehydrogenase / 3,2-trans-enoyl-CoA isomerase: EHHADH; enoyl-CoA hydratase / long-chain 3-hydroxyacyl-CoA dehydrogenase: HADHA.
Step 15: (S)-Hydroxydecanoyl-CoA <=> 3-Oxodecanoyl-CoA. (S)-Hydroxydecanoyl-CoA + NAD+ <=> 3-Oxodecanoyl-CoA + NADH + H+ (R04743, EC 1.1.1.211, 1.1.1.35). Catalysed by 3-hydroxyacyl-CoA dehydrogenase: HADH; enoyl-CoA hydratase / 3-hydroxyacyl-CoA dehydrogenase / 3,2-trans-enoyl-CoA isomerase: EHHADH; enoyl-CoA hydratase / long-chain 3-hydroxyacyl-CoA dehydrogenase: HADHA.
Step 16: 3-Oxodecanoyl-CoA <=> Octanoyl-CoA + Acetyl-CoA. Octanoyl-CoA + Acetyl-CoA <=> CoA + 3-Oxodecanoyl-CoA (R03778, EC 2.3.1.16). Catalysed by acetyl-CoA acyltransferase 2: ACAA2; acetyl-CoA acyltransferase: HADHB; acetyl-CoA acyltransferase 1: ACAA1.
Step 17: Octanoyl-CoA <=> trans-Oct-2-enoyl-CoA. Octanoyl-CoA + FAD <=> trans-Oct-2-enoyl-CoA + FADH2 (R03777, EC 1.3.3.6, 1.3.8.7, 1.3.8.8). Catalysed by acyl-CoA oxidase: ACOX3, ACOX1; acyl-CoA dehydrogenase: ACADM; long-chain-acyl-CoA dehydrogenase: ACADL.
Step 18: trans-Oct-2-enoyl-CoA <=> (S)-3-Hydroxyoctanoyl-CoA. (S)-3-Hydroxyoctanoyl-CoA <=> trans-Oct-2-enoyl-CoA + H2O (R04746, EC 4.2.1.17). Catalysed by enoyl-CoA hydratase: ECHS1; enoyl-CoA hydratase / 3-hydroxyacyl-CoA dehydrogenase / 3,2-trans-enoyl-CoA isomerase: EHHADH; enoyl-CoA hydratase / long-chain 3-hydroxyacyl-CoA dehydrogenase: HADHA.
Step 19: (S)-3-Hydroxyoctanoyl-CoA <=> 3-Oxooctanoyl-CoA. (S)-3-Hydroxyoctanoyl-CoA + NAD+ <=> 3-Oxooctanoyl-CoA + NADH + H+ (R04745, EC 1.1.1.211, 1.1.1.35). Catalysed by 3-hydroxyacyl-CoA dehydrogenase: HADH; enoyl-CoA hydratase / 3-hydroxyacyl-CoA dehydrogenase / 3,2-trans-enoyl-CoA isomerase: EHHADH; enoyl-CoA hydratase / long-chain 3-hydroxyacyl-CoA dehydrogenase: HADHA.
Step 20: 3-Oxooctanoyl-CoA <=> Hexanoyl-CoA + Acetyl-CoA. Hexanoyl-CoA + Acetyl-CoA <=> CoA + 3-Oxooctanoyl-CoA (R04747, EC 2.3.1.16). Catalysed by acetyl-CoA acyltransferase 2: ACAA2; acetyl-CoA acyltransferase: HADHB; acetyl-CoA acyltransferase 1: ACAA1.
Step 21: Hexanoyl-CoA <=> trans-Hex-2-enoyl-CoA. Hexanoyl-CoA + FAD <=> trans-Hex-2-enoyl-CoA + FADH2 (R04751, EC 1.3.3.6, 1.3.8.1, 1.3.8.5, 1.3.8.7, 1.3.8.8). Catalysed by acyl-CoA oxidase: ACOX3, ACOX1; butyryl-CoA dehydrogenase: ACADS (104688759); acyl-CoA dehydrogenase: ACADM; long-chain-acyl-CoA dehydrogenase: ACADL; short-chain 2-methylacyl-CoA dehydrogenase: ACADSB (104694570).
Step 22: trans-Hex-2-enoyl-CoA <=> (S)-Hydroxyhexanoyl-CoA. (S)-Hydroxyhexanoyl-CoA <=> trans-Hex-2-enoyl-CoA + H2O (R04749, EC 4.2.1.17). Catalysed by enoyl-CoA hydratase: ECHS1; enoyl-CoA hydratase / 3-hydroxyacyl-CoA dehydrogenase / 3,2-trans-enoyl-CoA isomerase: EHHADH; enoyl-CoA hydratase / long-chain 3-hydroxyacyl-CoA dehydrogenase: HADHA.
Step 23: (S)-Hydroxyhexanoyl-CoA <=> 3-Oxohexanoyl-CoA. (S)-Hydroxyhexanoyl-CoA + NAD+ <=> 3-Oxohexanoyl-CoA + NADH + H+ (R04748, EC 1.1.1.211, 1.1.1.35). Catalysed by 3-hydroxyacyl-CoA dehydrogenase: HADH; enoyl-CoA hydratase / 3-hydroxyacyl-CoA dehydrogenase / 3,2-trans-enoyl-CoA isomerase: EHHADH; enoyl-CoA hydratase / long-chain 3-hydroxyacyl-CoA dehydrogenase: HADHA.
Step 24: 3-Oxohexanoyl-CoA <=> Butanoyl-CoA + Acetyl-CoA. Acetyl-CoA + Butanoyl-CoA <=> CoA + 3-Oxohexanoyl-CoA (R01177, EC 2.3.1.16, 2.3.1.9). Catalysed by acetyl-CoA C-acetyltransferase: ACAT1 (104690044), ACAT2 (104690357); acetyl-CoA acyltransferase 2: ACAA2; acetyl-CoA acyltransferase: HADHB; acetyl-CoA acyltransferase 1: ACAA1.
Step 25: Butanoyl-CoA <=> Crotonoyl-CoA. Butanoyl-CoA + FAD <=> FADH2 + Crotonoyl-CoA (R01175, EC 1.3.3.6, 1.3.8.1, 1.3.8.7). Catalysed by acyl-CoA oxidase: ACOX3, ACOX1; butyryl-CoA dehydrogenase: ACADS; acyl-CoA dehydrogenase: ACADM; short-chain 2-methylacyl-CoA dehydrogenase: ACADSB.
Step 26: Crotonoyl-CoA <=> (S)-3-Hydroxybutanoyl-CoA. (S)-3-Hydroxybutanoyl-CoA <=> Crotonoyl-CoA + H2O (R03026, EC 4.2.1.17). Catalysed by enoyl-CoA hydratase: ECHS1; enoyl-CoA hydratase / 3-hydroxyacyl-CoA dehydrogenase / 3,2-trans-enoyl-CoA isomerase: EHHADH; enoyl-CoA hydratase / long-chain 3-hydroxyacyl-CoA dehydrogenase: HADHA.
Step 27: (S)-3-Hydroxybutanoyl-CoA <=> Acetoacetyl-CoA. (S)-3-Hydroxybutanoyl-CoA + NAD+ <=> Acetoacetyl-CoA + NADH + H+ (R01975, EC 1.1.1.35). Catalysed by 3-hydroxyacyl-CoA dehydrogenase: HADH; enoyl-CoA hydratase / 3-hydroxyacyl-CoA dehydrogenase / 3,2-trans-enoyl-CoA isomerase: EHHADH.
Step 28: Acetoacetyl-CoA <=> Acetyl-CoA. 2 Acetyl-CoA <=> CoA + Acetoacetyl-CoA (R00238, EC 2.3.1.16, 2.3.1.9). Catalysed by acetyl-CoA C-acetyltransferase: ACAT1, ACAT2; acetyl-CoA acyltransferase 2: ACAA2; acetyl-CoA acyltransferase: HADHB; acetyl-CoA acyltransferase 1: ACAA1.

Reaction sequence 3:
Step 1: Acyl-CoA + Acetyl-CoA => 3-Oxoacyl-CoA. Acyl-CoA + Acetyl-CoA <=> CoA + 3-Oxoacyl-CoA (R00391, EC 2.3.1.16). Catalysed by acetyl-CoA acyltransferase 2: ACAA2; acetyl-CoA acyltransferase: HADHB.
Step 2: 3-Oxoacyl-CoA => (3S)-3-Hydroxyacyl-CoA. (3S)-3-Hydroxyacyl-CoA + NAD+ <=> 3-Oxoacyl-CoA + NADH + H+ (R01778, EC 1.1.1.211, 1.1.1.35). Catalysed by 3-hydroxyacyl-CoA dehydrogenase: HADH; enoyl-CoA hydratase / long-chain 3-hydroxyacyl-CoA dehydrogenase: HADHA.
Step 3: (3S)-3-Hydroxyacyl-CoA => trans-2,3-Dehydroacyl-CoA. (3S)-3-Hydroxyacyl-CoA <=> trans-2,3-Dehydroacyl-CoA + H2O (R02685, EC 4.2.1.17). Catalysed by enoyl-CoA hydratase: ECHS1; enoyl-CoA hydratase / long-chain 3-hydroxyacyl-CoA dehydrogenase: HADHA.
Step 4: trans-2,3-Dehydroacyl-CoA => Acyl-CoA. Acyl-CoA + NADP+ <=> trans-2,3-Dehydroacyl-CoA + NADPH + H+ (R07162, EC 1.3.1.38). Catalysed by mitochondrial enoyl-[acyl-carrier protein] reductase / trans-2-enoyl-CoA reductase: MECR.
Step 5: From the substrate of step 1: Butanoyl-CoA + Acetyl-CoA <=> 3-Oxohexanoyl-CoA. Reaction R01177 (ACAT1, ACAT2, ACAA2, HADHB, ACAA1), as in step 24 of reaction sequence 2.
Step 6: 3-Oxohexanoyl-CoA <=> (S)-Hydroxyhexanoyl-CoA. Reaction R04748 (HADH, EHHADH, HADHA), as in step 23 of reaction sequence 2.
Step 7: (S)-Hydroxyhexanoyl-CoA <=> trans-Hex-2-enoyl-CoA. Reaction R04749 (ECHS1, EHHADH, HADHA), as in step 22 of reaction sequence 2.
Step 8: trans-Hex-2-enoyl-CoA <=> Hexanoyl-CoA. trans-Hex-2-enoyl-CoA + NADPH + H+ <=> Hexanoyl-CoA + NADP+ (R06985, EC 1.3.1.38). Catalysed by mitochondrial enoyl-[acyl-carrier protein] reductase / trans-2-enoyl-CoA reductase: MECR.
Step 9: Hexanoyl-CoA + Acetyl-CoA <=> 3-Oxooctanoyl-CoA. Reaction R04747 (ACAA2, HADHB, ACAA1), as in step 20 of reaction sequence 2.
Step 10: 3-Oxooctanoyl-CoA <=> (S)-3-Hydroxyoctanoyl-CoA. Reaction R04745 (HADH, EHHADH, HADHA), as in step 19 of reaction sequence 2.
Step 11: (S)-3-Hydroxyoctanoyl-CoA <=> trans-Oct-2-enoyl-CoA. Reaction R04746 (ECHS1, EHHADH, HADHA), as in step 18 of reaction sequence 2.
Step 12: trans-Oct-2-enoyl-CoA <=> Octanoyl-CoA. Octanoyl-CoA + NADP+ <=> trans-Oct-2-enoyl-CoA + NADPH + H+ (R03776, EC 1.3.1.38). Catalysed by mitochondrial enoyl-[acyl-carrier protein] reductase / trans-2-enoyl-CoA reductase: MECR.
Step 13: Octanoyl-CoA + Acetyl-CoA <=> 3-Oxodecanoyl-CoA. Reaction R03778 (ACAA2, HADHB, ACAA1), as in step 16 of reaction sequence 2.
Step 14: 3-Oxodecanoyl-CoA <=> (S)-Hydroxydecanoyl-CoA. Reaction R04743 (HADH, EHHADH, HADHA), as in step 15 of reaction sequence 2.
Step 15: (S)-Hydroxydecanoyl-CoA <=> trans-Dec-2-enoyl-CoA. Reaction R04744 (ECHS1, EHHADH, HADHA), as in step 14 of reaction sequence 2.
Step 16: trans-Dec-2-enoyl-CoA <=> Decanoyl-CoA. Decanoyl-CoA + NADP+ <=> trans-Dec-2-enoyl-CoA + NADPH + H+ (R04753, EC 1.3.1.38). Catalysed by mitochondrial enoyl-[acyl-carrier protein] reductase / trans-2-enoyl-CoA reductase: MECR.
Step 17: Decanoyl-CoA + Acetyl-CoA <=> 3-Oxododecanoyl-CoA. Reaction R04742 (ACAA2, HADHB, ACAA1), as in step 12 of reaction sequence 2.
Step 18: 3-Oxododecanoyl-CoA <=> (S)-3-Hydroxydodecanoyl-CoA. Reaction R04741 (HADH, EHHADH, HADHA), as in step 11 of reaction sequence 2.
Step 19: (S)-3-Hydroxydodecanoyl-CoA <=> 2-trans-Dodecenoyl-CoA. Reaction R04170 (ECHS1, EHHADH, HADHA), as in step 10 of reaction sequence 2.
Step 20: 2-trans-Dodecenoyl-CoA <=> Lauroyl-CoA. Lauroyl-CoA + NADP+ <=> 2-trans-Dodecenoyl-CoA + NADPH + H+ (R03856, EC 1.3.1.38). Catalysed by mitochondrial enoyl-[acyl-carrier protein] reductase / trans-2-enoyl-CoA reductase: MECR.
Step 21: Lauroyl-CoA + Acetyl-CoA <=> 3-Oxotetradecanoyl-CoA. Reaction R03858 (ACAA2, HADHB, ACAA1), as in step 8 of reaction sequence 2.
Step 22: 3-Oxotetradecanoyl-CoA <=> (S)-3-Hydroxytetradecanoyl-CoA. Reaction R04739 (HADH, EHHADH, HADHA), as in step 7 of reaction sequence 2.
Step 23: (S)-3-Hydroxytetradecanoyl-CoA <=> trans-Tetradec-2-enoyl-CoA. Reaction R04740 (ECHS1, EHHADH, HADHA), as in step 6 of reaction sequence 2.
Step 24: trans-Tetradec-2-enoyl-CoA <=> Tetradecanoyl-CoA. Tetradecanoyl-CoA + NADP+ <=> trans-Tetradec-2-enoyl-CoA + NADPH + H+ (R03989, EC 1.3.1.38). Catalysed by mitochondrial enoyl-[acyl-carrier protein] reductase / trans-2-enoyl-CoA reductase: MECR.
Step 25: Tetradecanoyl-CoA + Acetyl-CoA <=> 3-Oxopalmitoyl-CoA. Reaction R03991 (ACAA2, HADHB, ACAA1), as in step 4 of reaction sequence 2.
Step 26: 3-Oxopalmitoyl-CoA <=> (S)-3-Hydroxyhexadecanoyl-CoA. Reaction R04737 (HADH, EHHADH, HADHA), as in step 3 of reaction sequence 2.
Step 27: (S)-3-Hydroxyhexadecanoyl-CoA <=> trans-Hexadec-2-enoyl-CoA. Reaction R04738 (ECHS1, EHHADH, HADHA), as in step 2 of reaction sequence 2.
Step 28: trans-Hexadec-2-enoyl-CoA <=> Palmitoyl-CoA. Palmitoyl-CoA + NADP+ <=> trans-Hexadec-2-enoyl-CoA + NADPH + H+ (R01278, EC 1.3.1.38). Catalysed by mitochondrial enoyl-[acyl-carrier protein] reductase / trans-2-enoyl-CoA reductase: MECR.

Reaction sequence 4:
Step 1: Dolichyl phosphate <=> N-Acetyl-D-glucosaminyldiphosphodolichol. UDP-N-acetyl-alpha-D-glucosamine + Dolichyl phosphate <=> UMP + N-Acetyl-D-glucosaminyldiphosphodolichol (R05969, EC 2.7.8.15). Catalysed by UDP-N-acetylglucosamine--dolichyl-phosphate N-acetylglucosaminephosphotransferase: DPAGT1 (104692037).
Step 2: N-Acetyl-D-glucosaminyldiphosphodolichol <=> N,N'-Chitobiosyldiphosphodolichol. UDP-N-acetyl-D-glucosamine + N-Acetyl-D-glucosaminyldiphosphodolichol <=> UDP + N,N'-Chitobiosyldiphosphodolichol (R05970, EC 2.4.1.141). Catalysed by beta-1,4-N-acetylglucosaminyltransferase: ALG13 (104691725); beta-1,4-N-acetylglucosaminyltransferase: ALG14 (104695359).
Step 3: N,N'-Chitobiosyldiphosphodolichol <=> (GlcNAc)2 (Man)1 (PP-Dol)1. GDP-D-mannose + N,N'-Chitobiosyldiphosphodolichol <=> GDP + G00003 (R05972, EC 2.4.1.142). Catalysed by beta-1,4-mannosyltransferase: ALG1 (104684651).
Step 4: (GlcNAc)2 (Man)1 (PP-Dol)1 <=> (GlcNAc)2 (Man)2 (PP-Dol)1. GDP-D-mannose + G00003 <=> GDP + G00004 (R05973, EC 2.4.1.132). Catalysed by alpha-1,3/alpha-1,6-mannosyltransferase: ALG2 (104685901).
Step 5: (GlcNAc)2 (Man)2 (PP-Dol)1 <=> (GlcNAc)2 (Man)3 (PP-Dol)1. GDP-D-mannose + G00004 <=> GDP + G00005 (R06238, EC 2.4.1.257). Catalysed by alpha-1,3/alpha-1,6-mannosyltransferase: ALG2.
Step 6: (GlcNAc)2 (Man)3 (PP-Dol)1 <=> (GlcNAc)2 (Man)4 (PP-Dol)1. G00005 + GDP-D-mannose <=> G10526 + GDP (R06127, EC 2.4.1.131). Catalysed by alpha-1,2-mannosyltransferase: ALG11 (104690001).
Step 7: (GlcNAc)2 (Man)4 (PP-Dol)1 <=> (GlcNAc)2 (Man)5 (PP-Dol)1. G10526 + GDP-D-mannose <=> G00006 + GDP (R06128, EC 2.4.1.131). Catalysed by alpha-1,2-mannosyltransferase: ALG11.
Step 8: (GlcNAc)2 (Man)5 (PP-Dol)1 <=> (GlcNAc)2 (Man)6 (PP-Dol)1. Dolichyl phosphate D-mannose + G00006 <=> Dolichyl phosphate + G10595 (R06258, EC 2.4.1.258). Catalysed by alpha-1,3-mannosyltransferase: ALG3 (104688139).
Step 9: (GlcNAc)2 (Man)6 (PP-Dol)1 <=> (GlcNAc)2 (Man)7 (PP-Dol)1. Dolichyl phosphate D-mannose + G10595 <=> Dolichyl phosphate + G10596 (R06259, EC 2.4.1.259). Catalysed by alpha-1,2-mannosyltransferase: ALG9 (104692086).
Step 10: (GlcNAc)2 (Man)7 (PP-Dol)1 <=> (GlcNAc)2 (Man)8 (PP-Dol)1. Dolichyl phosphate D-mannose + G10596 <=> Dolichyl phosphate + G10597 (R06260, EC 2.4.1.260). Catalysed by alpha-1,6-mannosyltransferase: ALG12 (104686842).
Step 11: (GlcNAc)2 (Man)8 (PP-Dol)1 <=> (GlcNAc)2 (Man)9 (PP-Dol)1. Dolichyl phosphate D-mannose + G10597 <=> Dolichyl phosphate + G00007 (R06261, EC 2.4.1.261). Catalysed by alpha-1,2-mannosyltransferase: ALG9.
Step 12: From the substrate of step 1: Dolichyl phosphate <=> Dolichyl beta-D-glucosyl phosphate. UDP-glucose + Dolichyl phosphate <=> UDP + Dolichyl beta-D-glucosyl phosphate (R01005, EC 2.4.1.117). Catalysed by dolichyl-phosphate beta-glucosyltransferase: ALG5 (104689929).
Step 13: Dolichyl beta-D-glucosyl phosphate + (GlcNAc)2 (Man)9 (PP-Dol)1 <=> (Glc)1 (GlcNAc)2 (Man)9 (PP-Dol)1. Dolichyl D-glucosyl phosphate + G00007 <=> Dolichyl phosphate + G10598 (R06262, EC 2.4.1.267). Catalysed by alpha-1,3-glucosyltransferase: ALG6 (104695139).
Step 14: (Glc)1 (GlcNAc)2 (Man)9 (PP-Dol)1 <=> (Glc)2 (GlcNAc)2 (Man)9 (PP-Dol)1. Dolichyl D-glucosyl phosphate + G10598 <=> Dolichyl phosphate + G10599 (R06263, EC 2.4.1.265). Catalysed by alpha-1,3-glucosyltransferase: ALG8 (104690297).
Step 15: (Glc)2 (GlcNAc)2 (Man)9 (PP-Dol)1 <=> (Glc)3 (GlcNAc)2 (Man)9 (PP-Dol)1. Dolichyl D-glucosyl phosphate + G10599 <=> Dolichyl phosphate + G00008 (R06264, EC 2.4.1.256). Catalysed by alpha-1,2-glucosyltransferase: 104686912.

Reaction sequence 5:
Step 1: beta-D-Glucose 6-phosphate <=> D-Glucono-1,5-lactone 6-phosphate. beta-D-Glucose 6-phosphate + NADP+ <=> D-Glucono-1,5-lactone 6-phosphate + NADPH + H+ (R02736, EC 1.1.1.363, 1.1.1.49). Catalysed by glucose-6-phosphate 1-dehydrogenase: G6PD (120412224); hexose-6-phosphate dehydrogenase: H6PD (104693331). Alternatively: beta-D-Glucose 6-phosphate + NAD+ <=> D-Glucono-1,5-lactone 6-phosphate + NADH + H+ (R10907, EC 1.1.1.363). Catalysed by glucose-6-phosphate 1-dehydrogenase: G6PD.
Step 2: D-Glucono-1,5-lactone 6-phosphate <=> 6-Phospho-D-gluconate. D-Glucono-1,5-lactone 6-phosphate + H2O <=> 6-Phospho-D-gluconate (R02035, EC 3.1.1.31). Catalysed by hexose-6-phosphate dehydrogenase: H6PD.

The pathway described above: Metabolic pathways - Corvus cornix (hooded crow)
KEGG pathway ccw01100
Class: Pathway map
